One subsystem of Coproplasma_avistercoris_corn_gapFilled_adapted (ParkinsonLab/Chicken_microbiome), a genome-scale metabolic model of an organism or community that the file does not name: 3 reactions and 1 gene.

reaction | equation | compartment | EC | gene rule | PMID
L-Leucine:2-oxoglutarate aminotransferase | 2-Oxoglutarate + L-Leucine <-> L-Glutamate + 4MOP | cytosol | 2.6.1.42 | k141_270_3933_2932 | -
L-Valine:2-oxoglutarate aminotransferase | 2-Oxoglutarate + L-Valine <-> L-Glutamate + 3-Methyl-2-oxobutanoate | cytosol | 2.6.1.42 | k141_270_3933_2932 | -
L-Isoleucine:2-oxoglutarate aminotransferase | 2-Oxoglutarate + L-Isoleucine <-> L-Glutamate + 3MOP | cytosol | 2.6.1.42 | k141_270_3933_2932 | -

Subsystem: PWY-8184